Pathway: Carbon metabolism - Streptomyces venezuelae
KEGG pathway sve01200
Organism: Streptomyces venezuelae (Prokaryotes > Bacteria > Actinomycetota > Streptomyces)
Derived from the reference map by orthology, which does not show that the pathway is active here.
Class: Pathway map

Pentose phosphate pathway (Pentose phosphate cycle) (module M00004, complete in this genome)
Step 1: beta-D-Glucose 6-phosphate => D-Glucono-1,5-lactone 6-phosphate. beta-D-Glucose 6-phosphate + NADP+ <=> D-Glucono-1,5-lactone 6-phosphate + NADPH + H+ (R02736, EC 1.1.1.363, 1.1.1.49). Catalysed by glucose-6-phosphate 1-dehydrogenase: SVEN_1566. Alternatively: beta-D-Glucose 6-phosphate + NAD+ <=> D-Glucono-1,5-lactone 6-phosphate + NADH + H+ (R10907, EC 1.1.1.363). Catalysed by glucose-6-phosphate 1-dehydrogenase: SVEN_1566.
Step 2: D-Glucono-1,5-lactone 6-phosphate => 6-Phospho-D-gluconate. D-Glucono-1,5-lactone 6-phosphate + H2O <=> 6-Phospho-D-gluconate (R02035, EC 3.1.1.31). Catalysed by 6-phosphogluconolactonase: SVEN_1568.
Step 3: 6-Phospho-D-gluconate => D-Ribulose 5-phosphate. 6-Phospho-D-gluconate + NADP+ <=> D-Ribulose 5-phosphate + CO2 + NADPH + H+ (R01528, EC 1.1.1.44). Catalysed by 6-phosphogluconate dehydrogenase: SVEN_3654. Alternatively: 6-Phospho-D-gluconate + NAD+ <=> D-Ribulose 5-phosphate + CO2 + NADH + H+ (R10221, EC 1.1.1.343). Catalysed by 6-phosphogluconate dehydrogenase: SVEN_3654.
Step 4: D-Ribulose 5-phosphate <=> D-Xylulose 5-phosphate (R01529, EC 5.1.3.1). Catalysed by ribulose-phosphate 3-epimerase: SVEN_1061.
Step 5: From the product of step 3: D-Ribulose 5-phosphate <=> D-Ribose 5-phosphate. D-Ribose 5-phosphate <=> D-Ribulose 5-phosphate (R01056, EC 5.3.1.6). Catalysed by ribose 5-phosphate isomerase B: SVEN_2410.
Step 6: D-Ribose 5-phosphate + D-Xylulose 5-phosphate <=> Sedoheptulose 7-phosphate + D-Glyceraldehyde 3-phosphate. Sedoheptulose 7-phosphate + D-Glyceraldehyde 3-phosphate <=> D-Ribose 5-phosphate + D-Xylulose 5-phosphate (R01641, EC 2.2.1.1). Catalysed by transketolase: SVEN_1564.
Step 7: Sedoheptulose 7-phosphate + D-Glyceraldehyde 3-phosphate <=> D-Erythrose 4-phosphate + D-Fructose 6-phosphate (R08575, EC 2.2.1.2). Catalysed by transaldolase: SVEN_1565.
Step 8: D-Erythrose 4-phosphate + D-Xylulose 5-phosphate <=> D-Fructose 6-phosphate + D-Glyceraldehyde 3-phosphate. D-Fructose 6-phosphate + D-Glyceraldehyde 3-phosphate <=> D-Erythrose 4-phosphate + D-Xylulose 5-phosphate (R01067, EC 2.2.1.1). Catalysed by transketolase: SVEN_1564.
Step 9: D-Fructose 6-phosphate <=> alpha-D-Glucose 6-phosphate. alpha-D-Glucose 6-phosphate <=> D-Fructose 6-phosphate (R13199, EC 5.3.1.9). Catalysed by glucose-6-phosphate isomerase: SVEN_1571.
Step 10: alpha-D-Glucose 6-phosphate <=> beta-D-Glucose 6-phosphate (R02739, EC 5.3.1.9). Catalysed by glucose-6-phosphate isomerase: SVEN_1571.

Glycolysis (Embden-Meyerhof pathway), glucose => pyruvate (module M00001, complete in this genome)
Step 1: alpha-D-Glucose => alpha-D-Glucose 6-phosphate. ATP + alpha-D-Glucose <=> ADP + alpha-D-Glucose 6-phosphate (R01786, EC 2.7.1.2). Catalysed by glucokinase: SVEN_0718, SVEN_1786, SVEN_4038, SVEN_6125, SVEN_6892. Alternatively: Polyphosphate + alpha-D-Glucose <=> Polyphosphate + alpha-D-Glucose 6-phosphate (R02189, EC 2.7.1.63). Catalysed by polyphosphate glucokinase: SVEN_4723.
Step 2: alpha-D-Glucose 6-phosphate <=> D-Fructose 6-phosphate. Reaction R13199 (SVEN_1571), as in step 9 of module M00004.
Step 3: D-Fructose 6-phosphate => D-Fructose 1,6-bisphosphate. ATP + D-Fructose 6-phosphate <=> ADP + D-Fructose 1,6-bisphosphate (R00756, EC 2.7.1.11). Catalysed by ATP-dependent phosphofructokinase / diphosphate-dependent phosphofructokinase: SVEN_0823, SVEN_5078.
Step 4: D-Fructose 1,6-bisphosphate <=> Glycerone phosphate + D-Glyceraldehyde 3-phosphate (R01068, EC 4.1.2.13). Catalysed by fructose-bisphosphate aldolase, class II: SVEN_3414, SVEN_7329.
Step 5: Glycerone phosphate <=> D-Glyceraldehyde 3-phosphate. D-Glyceraldehyde 3-phosphate <=> Glycerone phosphate (R01015, EC 5.3.1.1). Catalysed by triosephosphate isomerase (TIM): SVEN_1574.
Step 6: D-Glyceraldehyde 3-phosphate <=> 3-Phospho-D-glyceroyl phosphate. D-Glyceraldehyde 3-phosphate + Orthophosphate + NAD+ <=> 3-Phospho-D-glyceroyl phosphate + NADH + H+ (R01061, EC 1.2.1.12). Catalysed by glyceraldehyde 3-phosphate dehydrogenase (phosphorylating): SVEN_0459, SVEN_1576, SVEN_7344.
Step 7: 3-Phospho-D-glyceroyl phosphate <=> 3-Phospho-D-glycerate. ATP + 3-Phospho-D-glycerate <=> ADP + 3-Phospho-D-glyceroyl phosphate (R01512, EC 2.7.2.3). Catalysed by phosphoglycerate kinase: SVEN_1575.
Step 8: 3-Phospho-D-glycerate <=> 2-Phospho-D-glycerate. 2-Phospho-D-glycerate <=> 3-Phospho-D-glycerate (R01518, EC 5.4.2.11). Catalysed by 2,3-bisphosphoglycerate-dependent phosphoglycerate mutase: SVEN_3958.
Step 9: 2-Phospho-D-glycerate <=> Phosphoenolpyruvate. 2-Phospho-D-glycerate <=> Phosphoenolpyruvate + H2O (R00658, EC 4.2.1.11). Catalysed by enolase 1/2/3: SVEN_2899, SVEN_6040.
Step 10: Phosphoenolpyruvate => Pyruvate. ATP + Pyruvate <=> ADP + Phosphoenolpyruvate (R00200, EC 2.7.1.40). Catalysed by pyruvate kinase: SVEN_1640, SVEN_5075.

Citrate cycle (TCA cycle, Krebs cycle) (module M00009, complete in this genome)
Step 1: Acetyl-CoA + Oxaloacetate <=> Citrate. Citrate + CoA <=> Acetyl-CoA + H2O + Oxaloacetate (R00351, EC 2.3.3.1, 2.3.3.5). Catalysed by citrate synthase: SVEN_2535, SVEN_4205; 2-methylcitrate synthase: SVEN_5584.
Step 2: Citrate => Isocitrate. Citrate <=> cis-Aconitate + H2O (R01325, EC 4.2.1.3). Catalysed by aconitate hydratase A / 2-methylisocitrate dehydratase: SVEN_5812. Then: Isocitrate <=> cis-Aconitate + H2O (R01900, EC 4.2.1.3). Catalysed by aconitate hydratase A / 2-methylisocitrate dehydratase: SVEN_5812. Alternatively: Citrate <=> Isocitrate (R01324, EC 4.2.1.3). Catalysed by aconitate hydratase A / 2-methylisocitrate dehydratase: SVEN_5812.
Step 3: Isocitrate => 2-Oxoglutarate. Isocitrate + NADP+ <=> Oxalosuccinate + NADPH + H+ (R01899, EC 1.1.1.42). Catalysed by isocitrate dehydrogenase: SVEN_0436. Then: Oxalosuccinate <=> 2-Oxoglutarate + CO2 (R00268, EC 1.1.1.42). Catalysed by isocitrate dehydrogenase: SVEN_0436. Alternatively: Isocitrate + NADP+ <=> 2-Oxoglutarate + CO2 + NADPH + H+ (R00267, EC 1.1.1.42). Catalysed by isocitrate dehydrogenase: SVEN_0436.
Step 4: 2-Oxoglutarate + Enzyme N6-(lipoyl)lysine => [Dihydrolipoyllysine-residue succinyltransferase] S-succinyldihydrolipoyllysine. 2-Oxoglutarate + Thiamin diphosphate <=> 3-Carboxy-1-hydroxypropyl-ThPP + CO2 (R00621, EC 1.2.4.2). Catalysed by multifunctional 2-oxoglutarate metabolism enzyme: SVEN_4966. Then: 3-Carboxy-1-hydroxypropyl-ThPP + Enzyme N6-(lipoyl)lysine <=> [Dihydrolipoyllysine-residue succinyltransferase] S-succinyldihydrolipoyllysine + Thiamin diphosphate (R03316, EC 1.2.4.2). Catalysed by multifunctional 2-oxoglutarate metabolism enzyme: SVEN_4966. Alternatively: 2-Oxoglutarate + Enzyme N6-(lipoyl)lysine <=> [Dihydrolipoyllysine-residue succinyltransferase] S-succinyldihydrolipoyllysine + CO2 (R01700, EC 1.2.4.2). Catalysed by multifunctional 2-oxoglutarate metabolism enzyme: SVEN_4966.
Step 5: [Dihydrolipoyllysine-residue succinyltransferase] S-succinyldihydrolipoyllysine => Succinyl-CoA + Enzyme N6-(dihydrolipoyl)lysine. Succinyl-CoA + Enzyme N6-(dihydrolipoyl)lysine <=> CoA + [Dihydrolipoyllysine-residue succinyltransferase] S-succinyldihydrolipoyllysine (R02570, EC 2.3.1.61). Catalysed by multifunctional 2-oxoglutarate metabolism enzyme: SVEN_4966.
Step 6: Enzyme N6-(dihydrolipoyl)lysine => Enzyme N6-(lipoyl)lysine. Enzyme N6-(dihydrolipoyl)lysine + NAD+ <=> Enzyme N6-(lipoyl)lysine + NADH + H+ (R07618, EC 1.8.1.4). Catalysed by dihydrolipoyl dehydrogenase: SVEN_1842, SVEN_3731.
Alternative to steps 4-5: 2-Oxoglutarate <=> Succinyl-CoA. 2 Reduced ferredoxin + Succinyl-CoA + CO2 + 2 H+ <=> 2 Oxidized ferredoxin + 2-Oxoglutarate + CoA (R01197, EC 1.2.7.11, 1.2.7.3). Catalysed by 2-oxoglutarate/2-oxoacid ferredoxin oxidoreductase subunit alpha: SVEN_4304; 2-oxoglutarate/2-oxoacid ferredoxin oxidoreductase subunit beta: SVEN_4303.
Step 7: Succinyl-CoA <=> Succinate. ATP + Succinate + CoA <=> ADP + Orthophosphate + Succinyl-CoA (R00405, EC 6.2.1.5). Catalysed by succinyl-CoA synthetase alpha subunit: SVEN_4486; succinyl-CoA synthetase beta subunit: SVEN_4485.
Step 8: Succinate <=> Fumarate. Quinone + Succinate <=> Hydroquinone + Fumarate (R02164, EC 1.3.5.1). Catalysed by succinate dehydrogenase flavoprotein subunit: SVEN_4532, SVEN_4753, SVEN_6836; succinate dehydrogenase iron-sulfur subunit: SVEN_4531, SVEN_4752, SVEN_6837; succinate dehydrogenase cytochrome b subunit: SVEN_4534, SVEN_6835; succinate dehydrogenase membrane anchor subunit: SVEN_4533.
Step 9: Fumarate <=> (S)-Malate. (S)-Malate <=> Fumarate + H2O (R01082, EC 4.2.1.2). Catalysed by fumarate hydratase, class I: SVEN_4713; fumarate hydratase, class II: SVEN_4708.
Step 10: (S)-Malate <=> Oxaloacetate. (S)-Malate + NAD+ <=> Oxaloacetate + NADH + H+ (R00342, EC 1.1.1.37). Catalysed by malate dehydrogenase: SVEN_4498.

Methylcitrate cycle (module M00982, complete in this genome)
Step 1: Oxaloacetate + Propanoyl-CoA <=> 2-Methylcitrate. 2-Methylcitrate + CoA <=> Propanoyl-CoA + Oxaloacetate + H2O (R00931, EC 2.3.3.5). Catalysed by 2-methylcitrate synthase: SVEN_5584.
Step 2: 2-Methylcitrate => 2-Methyl-trans-aconitate. Reaction R11263. No gene is listed for this step.
Step 3: 2-Methyl-trans-aconitate => (Z)-But-2-ene-1,2,3-tricarboxylate. Reaction R11264. No gene is listed for this step.
Alternative to steps 2-3: 2-Methylcitrate => (Z)-But-2-ene-1,2,3-tricarboxylate. 2-Methylcitrate <=> (Z)-But-2-ene-1,2,3-tricarboxylate + H2O (R04424, EC 4.2.1.79). Catalysed by 2-methylcitrate dehydratase: SVEN_5582.
Step 4: (Z)-But-2-ene-1,2,3-tricarboxylate <=> (2S,3R)-3-Hydroxybutane-1,2,3-tricarboxylate. (2S,3R)-3-Hydroxybutane-1,2,3-tricarboxylate <=> (Z)-But-2-ene-1,2,3-tricarboxylate + H2O (R04425, EC 4.2.1.99). Catalysed by aconitate hydratase A / 2-methylisocitrate dehydratase: SVEN_5812.
Step 5: (2S,3R)-3-Hydroxybutane-1,2,3-tricarboxylate <=> Succinate. (2S,3R)-3-Hydroxybutane-1,2,3-tricarboxylate <=> Pyruvate + Succinate (R00409, EC 4.1.3.30). Catalysed by isocitrate/methylisocitrate lyase: SVEN_5569; methylisocitrate lyase: SVEN_5583.
Step 6: Succinate <=> Fumarate. Reaction R02164 (SVEN_4532, SVEN_4753, SVEN_6836, SVEN_4531, SVEN_4752, SVEN_6837, SVEN_4534, SVEN_6835, SVEN_4533), as in step 8 of module M00009.
Step 7: Fumarate <=> (S)-Malate. Reaction R01082 (SVEN_4713, SVEN_4708), as in step 9 of module M00009.
Step 8: (S)-Malate <=> Oxaloacetate. Reaction R00342 (SVEN_4498), as in step 10 of module M00009.

Glyoxylate cycle (module M00012, complete in this genome)
Step 1: Acetyl-CoA + Oxaloacetate <=> Citrate. Reaction R00351 (SVEN_2535, SVEN_4205, SVEN_5584), as in step 1 of module M00009.
Step 2: Citrate => cis-Aconitate. Reaction R01325 (SVEN_5812), as in step 2 of module M00009.
Step 3: cis-Aconitate => Isocitrate. Reaction R01900 (SVEN_5812), as in step 2 of module M00009.
Step 4: Isocitrate => Glyoxylate. Isocitrate <=> Succinate + Glyoxylate (R00479, EC 4.1.3.1). Catalysed by isocitrate/methylisocitrate lyase: SVEN_5569.
Step 5: Acetyl-CoA + Glyoxylate <=> (S)-Malate. (S)-Malate + CoA <=> Acetyl-CoA + H2O + Glyoxylate (R00472, EC 2.3.3.9). Catalysed by malate synthase: SVEN_5568, SVEN_5578, SVEN_6102.
Step 6: (S)-Malate <=> Oxaloacetate. Reaction R00342 (SVEN_4498), as in step 10 of module M00009.

Glycine cleavage system (module M00621, complete in this genome)
Step 1: Glycine + Lipoylprotein <=> [Protein]-S8-aminomethyldihydrolipoyllysine + CO2 (R03425, EC 1.4.4.2). Catalysed by glycine cleavage system P protein (glycine dehydrogenase): SVEN_0962.
Step 2: [Protein]-S8-aminomethyldihydrolipoyllysine + Tetrahydrofolate <=> Dihydrolipoylprotein + 5,10-Methylenetetrahydrofolate + Ammonia (R04125, EC 2.1.2.10). Catalysed by glycine cleavage system T protein (aminomethyltransferase): SVEN_5146.
Step 3: Dihydrolipoylprotein => Lipoylprotein. Dihydrolipoylprotein + NAD+ <=> Lipoylprotein + NADH + H+ (R03815, EC 1.8.1.4). Catalysed by dihydrolipoyl dehydrogenase: SVEN_1842, SVEN_3731.
Step 4: From the substrate of step 2: Glycine + Tetrahydrofolate => Ammonia + 5,10-Methylenetetrahydrofolate. Glycine + Tetrahydrofolate + NAD+ <=> 5,10-Methylenetetrahydrofolate + Ammonia + CO2 + NADH + H+ (R01221, EC 1.4.1.27). Catalysed by glycine cleavage system P protein (glycine dehydrogenase): SVEN_0962; dihydrolipoyl dehydrogenase: SVEN_1842, SVEN_3731; glycine cleavage system T protein (aminomethyltransferase): SVEN_5146; glycine cleavage system H protein: SVEN_5145.

Serine biosynthesis, glycerate-3P => serine (module M00020, complete in this genome)
Step 1: 3-Phospho-D-glycerate => 3-Phosphonooxypyruvate. 3-Phospho-D-glycerate + NAD+ <=> 3-Phosphonooxypyruvate + NADH + H+ (R01513, EC 1.1.1.95). Catalysed by D-3-phosphoglycerate dehydrogenase / 2-oxoglutarate reductase: SVEN_5191.
Step 2: 3-Phosphonooxypyruvate => O-Phospho-L-serine. O-Phospho-L-serine + 2-Oxoglutarate <=> 3-Phosphonooxypyruvate + L-Glutamate (R04173, EC 2.6.1.52). Catalysed by phosphoserine aminotransferase: SVEN_4162.
Step 3: O-Phospho-L-serine => L-Serine. O-Phospho-L-serine + H2O <=> L-Serine + Orthophosphate (R00582, EC 3.1.3.3). Catalysed by phosphoserine phosphatase: SVEN_1442, SVEN_3695.

Propanoyl-CoA metabolism, propanoyl-CoA => succinyl-CoA (module M00741, complete in this genome)
Step 1: Propanoyl-CoA => (S)-Methylmalonyl-CoA. ATP + Propanoyl-CoA + HCO3- <=> ADP + Orthophosphate + (S)-Methylmalonyl-CoA (R01859, EC 6.4.1.3). Catalysed by acetyl-CoA/propionyl-CoA/long-chain acyl-CoA carboxylase, biotin carboxylase, biotin carboxyl carrier protein: SVEN_4591, SVEN_5974; propionyl-CoA/long-chain acyl-CoA carboxylase carboxyl transferase subunit: SVEN_4598; acyl-CoA carboxylase epsilon subunit: SVEN_4597.
Step 2: (S)-Methylmalonyl-CoA => (R)-Methylmalonyl-CoA. (R)-Methylmalonyl-CoA <=> (S)-Methylmalonyl-CoA (R02765, EC 5.1.99.1). Catalysed by methylmalonyl-CoA/ethylmalonyl-CoA epimerase: Methylmalonyl-CoA epimerase (SVEN_5049).
Step 3: (R)-Methylmalonyl-CoA <=> Succinyl-CoA (R00833, EC 5.4.99.2). Catalysed by methylmalonyl-CoA mutase: SVEN_6577, SVEN_6578; methylmalonyl-CoA mutase, N-terminal domain: SVEN_4543.

Phosphate acetyltransferase-acetate kinase pathway, acetyl-CoA => acetate (module M00579, complete in this genome)
Step 1: Acetyl-CoA <=> Acetyl phosphate. Acetyl-CoA + Orthophosphate <=> CoA + Acetyl phosphate (R00230, EC 2.3.1.8). Catalysed by phosphate acetyltransferase: SVEN_5077.
Step 2: Acetyl phosphate <=> Acetate. ATP + Acetate <=> ADP + Acetyl phosphate (R00315, EC 2.7.2.1). Catalysed by acetate kinase: SVEN_5076.

Reductive pentose phosphate cycle (Calvin cycle) (module M00165, partly present)
Step 1: CO2 + D-Ribulose 1,5-bisphosphate => 3-Phospho-D-glycerate. Reaction R00024. No gene is listed for this step.
Step 2: 3-Phospho-D-glycerate <=> 3-Phospho-D-glyceroyl phosphate. Reaction R01512 (SVEN_1575), as in step 7 of module M00001.
Step 3: 3-Phospho-D-glyceroyl phosphate <=> D-Glyceraldehyde 3-phosphate. Reaction R01061 (SVEN_0459, SVEN_1576, SVEN_7344), as in step 6 of module M00001.
Step 4: D-Glyceraldehyde 3-phosphate <=> Glycerone phosphate. Reaction R01015 (SVEN_1574), as in step 5 of module M00001.
Step 5: D-Glyceraldehyde 3-phosphate + Glycerone phosphate <=> D-Fructose 1,6-bisphosphate. Reaction R01068 (SVEN_3414, SVEN_7329), as in step 4 of module M00001.
Step 6: D-Fructose 1,6-bisphosphate => D-Fructose 6-phosphate. D-Fructose 1,6-bisphosphate + H2O <=> D-Fructose 6-phosphate + Orthophosphate (R00762, EC 3.1.3.11). Catalysed by fructose-1,6-bisphosphatase II: SVEN_4716.
Step 7: D-Fructose 6-phosphate + D-Glyceraldehyde 3-phosphate <=> D-Erythrose 4-phosphate + D-Xylulose 5-phosphate. Reaction R01067 (SVEN_1564), as in step 8 of module M00004.
Step 8: D-Erythrose 4-phosphate + Glycerone phosphate => Sedoheptulose 1,7-bisphosphate. Sedoheptulose 1,7-bisphosphate <=> Glycerone phosphate + D-Erythrose 4-phosphate (R01829, EC 4.1.2.13). Catalysed by fructose-bisphosphate aldolase, class II: SVEN_3414, SVEN_7329.
Step 9: From the product of step 7: D-Erythrose 4-phosphate + D-Fructose 6-phosphate <=> Sedoheptulose 7-phosphate + D-Glyceraldehyde 3-phosphate. Reaction R08575 (SVEN_1565), as in step 7 of module M00004.
Step 10: From the product of step 8: Sedoheptulose 1,7-bisphosphate => Sedoheptulose 7-phosphate. Reaction R01845. No gene is listed for this step.
Step 11: Sedoheptulose 7-phosphate + D-Glyceraldehyde 3-phosphate <=> D-Ribose 5-phosphate + D-Xylulose 5-phosphate. Reaction R01641 (SVEN_1564), as in step 6 of module M00004.
Step 12: D-Ribose 5-phosphate <=> D-Ribulose 5-phosphate. Reaction R01056 (SVEN_2410), as in step 5 of module M00004.
Step 13: From the product of step 11: D-Xylulose 5-phosphate <=> D-Ribulose 5-phosphate. Reaction R01529 (SVEN_1061), as in step 4 of module M00004.
Step 14: D-Ribulose 5-phosphate => D-Ribulose 1,5-bisphosphate. Reaction R01523. No gene is listed for this step.

Reductive citrate cycle (Arnon-Buchanan cycle) (module M00173, partly present)
Step 1: Acetyl-CoA <=> Pyruvate. 2 Reduced ferredoxin + Acetyl-CoA + CO2 + 2 H+ <=> 2 Oxidized ferredoxin + Pyruvate + CoA (R01196, EC 1.2.7.11). Catalysed by 2-oxoglutarate/2-oxoacid ferredoxin oxidoreductase subunit alpha: SVEN_4304; 2-oxoglutarate/2-oxoacid ferredoxin oxidoreductase subunit beta: SVEN_4303.
Step 2: Pyruvate => Phosphoenolpyruvate. ATP + Pyruvate + Orthophosphate <=> AMP + Phosphoenolpyruvate + Diphosphate (R00206, EC 2.7.9.1). Catalysed by pyruvate, orthophosphate dikinase: SVEN_2286.
Step 3: Phosphoenolpyruvate => Oxaloacetate. Orthophosphate + Oxaloacetate <=> H2O + Phosphoenolpyruvate + CO2 (R00345, EC 4.1.1.31). Catalysed by phosphoenolpyruvate carboxylase: SVEN_2951.
Step 4: Oxaloacetate <=> (S)-Malate. Reaction R00342 (SVEN_4498), as in step 10 of module M00009.
Step 5: (S)-Malate <=> Fumarate. Reaction R01082 (SVEN_4713, SVEN_4708), as in step 9 of module M00009.
Step 6: Fumarate <=> Succinate. Reaction R02164 (SVEN_4532, SVEN_4753, SVEN_6836, SVEN_4531, SVEN_4752, SVEN_6837, SVEN_4534, SVEN_6835, SVEN_4533), as in step 8 of module M00009.
Step 7: Succinate <=> Succinyl-CoA. Reaction R00405 (SVEN_4486, SVEN_4485), as in step 7 of module M00009.
Step 8: Succinyl-CoA <=> 2-Oxoglutarate. Reaction R01197 (SVEN_4304, SVEN_4303), as in the alternative to steps 4-5 of module M00009.
Step 9: 2-Oxoglutarate <=> Isocitrate. Reaction R00267 (SVEN_0436), as in step 3 of module M00009.
Step 10: Isocitrate => cis-Aconitate. Reaction R01900 (SVEN_5812), as in step 2 of module M00009.
Step 11: cis-Aconitate => Citrate. Reaction R01325 (SVEN_5812), as in step 2 of module M00009.
Step 12: Citrate => (3S)-Citryl-CoA. Reaction R01322. No gene is listed for this step.
Step 13: (3S)-Citryl-CoA => Oxaloacetate + Acetyl-CoA. Reaction R00354. No gene is listed for this step.

Semi-phosphorylative Entner-Doudoroff pathway, gluconate => glycerate-3P (module M00308, partly present)
Step 1: D-Gluconic acid => 2-Dehydro-3-deoxy-D-gluconate. Reaction R01538. No gene is listed for this step.
Step 2: 2-Dehydro-3-deoxy-D-gluconate => 2-Dehydro-3-deoxy-6-phospho-D-gluconate. ATP + 2-Dehydro-3-deoxy-D-gluconate <=> ADP + 2-Dehydro-3-deoxy-6-phospho-D-gluconate (R01541, EC 2.7.1.45). Catalysed by 2-dehydro-3-deoxygluconokinase: SVEN_4668.
Step 3: 2-Dehydro-3-deoxy-6-phospho-D-gluconate <=> D-Glyceraldehyde 3-phosphate + Pyruvate (R05605, EC 4.1.2.14). Catalysed by 2-dehydro-3-deoxyphosphogluconate aldolase / (4S)-4-hydroxy-2-oxoglutarate aldolase: SVEN_1992.
Step 4: D-Glyceraldehyde 3-phosphate <=> 3-Phospho-D-glyceroyl phosphate. Reaction R01061 (SVEN_0459, SVEN_1576, SVEN_7344), as in step 6 of module M00001.
Step 5: 3-Phospho-D-glyceroyl phosphate <=> 3-Phospho-D-glycerate. Reaction R01512 (SVEN_1575), as in step 7 of module M00001.

Further reactions
Acetyl-CoA => Malonyl-CoA. ATP + Acetyl-CoA + HCO3- <=> ADP + Orthophosphate + Malonyl-CoA (R00742, EC 6.4.1.2). Catalysed by acetyl-CoA/propionyl-CoA/long-chain acyl-CoA carboxylase, biotin carboxylase, biotin carboxyl carrier protein: SVEN_4591, SVEN_5974.
3-Hydroxypropionyl-CoA => Propenoyl-CoA. 3-Hydroxypropionyl-CoA <=> Propenoyl-CoA + H2O (R03045, EC 4.2.1.17). Catalysed by 3-hydroxyacyl-CoA dehydrogenase / enoyl-CoA hydratase / 3-hydroxybutyryl-CoA epimerase: SVEN_6413.
Crotonoyl-CoA <=> (S)-3-Hydroxybutanoyl-CoA. (S)-3-Hydroxybutanoyl-CoA <=> Crotonoyl-CoA + H2O (R03026, EC 4.2.1.17). Catalysed by 3-hydroxyacyl-CoA dehydrogenase / enoyl-CoA hydratase / 3-hydroxybutyryl-CoA epimerase: SVEN_6413.
(S)-3-Hydroxybutanoyl-CoA <=> Acetoacetyl-CoA. (S)-3-Hydroxybutanoyl-CoA + NAD+ <=> Acetoacetyl-CoA + NADH + H+ (R01975, EC 1.1.1.35). Catalysed by 3-hydroxyacyl-CoA dehydrogenase / enoyl-CoA hydratase / 3-hydroxybutyryl-CoA epimerase: SVEN_6413.
Acetoacetyl-CoA <=> Acetyl-CoA. 2 Acetyl-CoA <=> CoA + Acetoacetyl-CoA (R00238, EC 2.3.1.16, 2.3.1.9). Catalysed by acetyl-CoA C-acetyltransferase: SVEN_0276, SVEN_1664, SVEN_2046, SVEN_2833, SVEN_5050, SVEN_6412.
(2S)-Ethylmalonyl-CoA <=> (2R)-Ethylmalonyl-CoA (R09979, EC 5.1.99.1). Catalysed by methylmalonyl-CoA/ethylmalonyl-CoA epimerase: Methylmalonyl-CoA epimerase.
(2R)-Ethylmalonyl-CoA <=> (2S)-Methylsuccinyl-CoA (R09292, EC 5.4.99.63). Catalysed by ethylmalonyl-CoA mutase: SVEN_6306.
Hydrogen peroxide => Oxygen. 2 Hydrogen peroxide <=> Oxygen + 2 H2O (R00009, EC 1.11.1.6). Catalysed by catalase: SVEN_0140, SVEN_4860, SVEN_6086, SVEN_7254.
Glycine => L-Serine. 5,10-Methylenetetrahydrofolate + Glycine + H2O <=> Tetrahydrofolate + L-Serine (R00945, EC 2.1.2.1). Catalysed by glycine hydroxymethyltransferase: SVEN_4511, SVEN_5016, SVEN_5144.
(S)-Malate <=> Pyruvate. (S)-Malate + NAD+ <=> Pyruvate + CO2 + NADH + H+ (R00214, EC 1.1.1.38). Catalysed by malate dehydrogenase (oxaloacetate-decarboxylating): SVEN_2718, SVEN_4951.
10-Formyltetrahydrofolate => 5,10-Methenyltetrahydrofolate. 5,10-Methenyltetrahydrofolate + H2O <=> 10-Formyltetrahydrofolate + H+ (R01655, EC 3.5.4.9). Catalysed by methylenetetrahydrofolate dehydrogenase (NADP+) / methenyltetrahydrofolate cyclohydrolase: SVEN_4495, SVEN_7255.
5,10-Methenyltetrahydrofolate => 5,10-Methylenetetrahydrofolate. 5,10-Methylenetetrahydrofolate + NADP+ <=> 5,10-Methenyltetrahydrofolate + NADPH (R01220, EC 1.5.1.5). Catalysed by methylenetetrahydrofolate dehydrogenase (NADP+) / methenyltetrahydrofolate cyclohydrolase: SVEN_4495, SVEN_7255.
5,10-Methylenetetrahydrofolate => 5-Methyltetrahydrofolate. 5-Methyltetrahydrofolate + NAD+ <=> 5,10-Methylenetetrahydrofolate + NADH + H+ (R07168, EC 1.5.1.54). Catalysed by methylenetetrahydrofolate reductase (NADH): SVEN_1762, SVEN_4083.
3-Oxopropanoate => Acetyl-CoA. 3-Oxopropanoate + CoA + NAD+ <=> Acetyl-CoA + CO2 + NADH + H+ (R00705, EC 1.2.1.18, 1.2.1.27). Catalysed by malonate-semialdehyde dehydrogenase (acetylating) / methylmalonate-semialdehyde dehydrogenase: SVEN_2523, SVEN_5572.
3-Oxopropanoate => Acetyl-CoA. 3-Oxopropanoate + CoA + NADP+ <=> Acetyl-CoA + CO2 + NADPH + H+ (R00706, EC 1.2.1.18). Catalysed by malonate-semialdehyde dehydrogenase (acetylating) / methylmalonate-semialdehyde dehydrogenase: SVEN_2523, SVEN_5572.
O-Acetyl-L-serine + Hydrogen sulfide => L-Cysteine. O-Acetyl-L-serine + Hydrogen sulfide <=> L-Cysteine + Acetate (R00897, EC 2.5.1.47). Catalysed by cysteine synthase: SVEN_0690.
D-Ribose 5-phosphate <=> 5-Phospho-alpha-D-ribose 1-diphosphate. ATP + D-Ribose 5-phosphate <=> AMP + 5-Phospho-alpha-D-ribose 1-diphosphate (R01049, EC 2.7.6.1). Catalysed by ribose-phosphate pyrophosphokinase: SVEN_2946.
2-Oxoglutarate <=> L-Glutamate. L-Glutamate + NADP+ + H2O <=> 2-Oxoglutarate + Ammonia + NADPH + H+ (R00248, EC 1.4.1.3). Catalysed by glutamate dehydrogenase (NAD(P)+): NAD-specific glutamate dehydrogenase (SVEN_6462).
L-Glutamate => L-threo-3-Methylaspartate. L-threo-3-Methylaspartate <=> L-Glutamate (R00262, EC 5.4.99.1). Catalysed by methylaspartate mutase sigma subunit: SVEN_6011.
Pyruvate => Acetyl-CoA. Pyruvate + CoA + NAD+ <=> Acetyl-CoA + CO2 + NADH + H+ (R00209, EC 1.2.1.104). Catalysed by pyruvate dehydrogenase E1 component: SVEN_1845, SVEN_2185; dihydrolipoyl dehydrogenase: SVEN_1842, SVEN_3731; pyruvate dehydrogenase E2 component (dihydrolipoyllysine-residue acetyltransferase): SVEN_1843.
Crotonoyl-CoA => Butanoyl-CoA. Butanoyl-CoA + NAD+ <=> Crotonoyl-CoA + NADH + H+ (R01171, EC 1.3.1.44). Catalysed by enoyl-[acyl-carrier protein] reductase / trans-2-enoyl-CoA reductase (NAD+): SVEN_5749, SVEN_6171.
Crotonoyl-CoA => Butanoyl-CoA. Butanoyl-CoA + NADP+ <=> Crotonoyl-CoA + NADPH + H+ (R09738, EC 1.3.1.86). Catalysed by crotonyl-CoA reductase: SVEN_6307.
(S)-3-Hydroxybutanoyl-CoA <=> Acetoacetyl-CoA. (S)-3-Hydroxybutanoyl-CoA + NADP+ <=> Acetoacetyl-CoA + NADPH + H+ (R01976, EC 1.1.1.157). Catalysed by 3-hydroxybutyryl-CoA dehydrogenase: 3-hydroxybutyryl-CoA dehydrogenase (SVEN_1185), SVEN_3608, 3-hydroxybutyryl-CoA dehydrogenase (SVEN_5036), 3-hydroxybutyryl-CoA dehydrogenase (SVEN_5567), 3-hydroxybutyryl-CoA dehydrogenase (SVEN_6309).
2-Oxoglutarate => Succinyl-CoA. 2-Oxoglutarate + CoA + NAD+ <=> Succinyl-CoA + CO2 + NADH + H+ (R08549, EC 1.2.1.105). Catalysed by dihydrolipoyl dehydrogenase: SVEN_1842, SVEN_3731; multifunctional 2-oxoglutarate metabolism enzyme: SVEN_4966.
alpha-D-Glucose 6-phosphate <=> beta-D-Fructose 6-phosphate (R02740, EC 5.3.1.9). Catalysed by glucose-6-phosphate isomerase: SVEN_1571.
L-Serine => Ammonia + Pyruvate. L-Serine <=> Pyruvate + Ammonia (R00220, EC 4.3.1.17, 4.3.1.19). Catalysed by L-serine dehydratase: SVEN_5143; threonine dehydratase: SVEN_4618, SVEN_7334.
D-Gluconic acid => 6-Phospho-D-gluconate. ATP + D-Gluconic acid <=> ADP + 6-Phospho-D-gluconate (R01737, EC 2.7.1.12). Catalysed by gluconokinase: SVEN_1278.
Formaldehyde => Formate. S-(Hydroxymethyl)glutathione + NAD+ <=> S-Formylglutathione + NADH + H+ (R06983, EC 1.1.1.284). Catalysed by S-(hydroxymethyl)glutathione dehydrogenase / alcohol dehydrogenase: SVEN_1321, SVEN_2000, SVEN_6776.
D-Glucono-1,5-lactone => D-Gluconic acid. D-Glucono-1,5-lactone + H2O <=> D-Gluconic acid (R01519, EC 3.1.1.17). Catalysed by gluconolactonase: SVEN_1977.

Modules complete in this genome
Serine biosynthesis, glycerate-3P => serine (M00020)
Citrate cycle, first carbon oxidation, oxaloacetate => 2-oxoglutarate (M00010)
Citrate cycle, second carbon oxidation, 2-oxoglutarate => oxaloacetate (M00011)
Glyoxylate cycle (M00012)
Glycolysis, core module involving three-carbon compounds (M00002)
Pentose phosphate pathway (Pentose phosphate cycle) (M00004)
PRPP biosynthesis, ribose-5P => PRPP (M00005)
Pentose phosphate pathway, oxidative phase, glucose-6P => ribulose-5P (M00006)
Glycolysis (Embden-Meyerhof pathway), glucose => pyruvate (M00001)
Pentose phosphate pathway, non-oxidative phase, fructose-6P => ribose-5P (M00007)
Citrate cycle (TCA cycle, Krebs cycle) (M00009)
Propanoyl-CoA metabolism, propanoyl-CoA => succinyl-CoA (M00741)
Glycine cleavage system (M00621)
Phosphate acetyltransferase-acetate kinase pathway, acetyl-CoA => acetate (M00579)
CAM (Crassulacean acid metabolism), dark (M00168)
Pyruvate oxidation, pyruvate => acetyl-CoA (M00307)
Methylcitrate cycle (M00982)
